One subsystem of miBC2022_Pumilibacter_muris_CLA_AA_M08-draft (thh32/MiMiC2), a genome-scale metabolic model of an organism or community that the file does not name: 14 reactions and 1 gene.

1. cellobiose glucohydrolase, EC 3.2.1.21
   H2O + CELB => 2 beta-D-Glucose  (cytosol)
   Genes: NODE_7_length_161188_cov_341.758775_86347_84212

2. cellobiose glucohydrolase, EC 3.2.1.21
   H2O + CELB => 2 D-Glucose  (cytosol)
   Genes: NODE_7_length_161188_cov_341.758775_86347_84212

3. beta-glucosidase (methyl-alpha-D-glucoside), EC 3.2.1.21
   H2O + alpha-Methyl-D-glucoside <=> D-Glucose + Methanol  (cytosol)
   Genes: NODE_7_length_161188_cov_341.758775_86347_84212

4. beta-glucosidase, EC 3.2.1.21
   H2O + beta-Methylglucoside <=> D-Glucose + Methanol  (cytosol)
   Genes: NODE_7_length_161188_cov_341.758775_86347_84212

5. beta-D-Glucosyl-2-coumarinate glucohydrolase, EC 3.2.1.21
   H2O + beta-D-Glucosyl-2-coumarinate => D-Glucose + 2-Coumarinate  (cytosol)
   Genes: NODE_7_length_161188_cov_341.758775_86347_84212

6. D-Glucoside glucohydrolase, EC 3.2.1.21
   H2O + D-Glucoside => D-Glucose + ROH  (cytosol)
   Genes: NODE_7_length_161188_cov_341.758775_86347_84212

7. Cyanoglycoside glucohydrolase, EC 3.2.1.21
   H2O + Cyanoglycoside => D-Glucose + Cyanohydrin  (cytosol)
   Genes: NODE_7_length_161188_cov_341.758775_86347_84212

8. cellobiose glucohydrolase, EC 3.2.1.21
   H2O + beta-Cellobiose => 2 beta-D-Glucose  (cytosol)
   Genes: NODE_7_length_161188_cov_341.758775_86347_84212

9. cellobiose glucohydrolase, EC 3.2.1.21
   H2O + alpha-Cellobiose => 2 ALPHA-D-GLUCOSE  (cytosol)
   Genes: NODE_7_length_161188_cov_341.758775_86347_84212

10. Cyanoglycoside glucohydrolase, EC 3.2.1.21
   H2O + Cyanoglycoside => beta-D-Glucose + Cyanohydrin  (cytosol)
   Genes: NODE_7_length_161188_cov_341.758775_86347_84212

11. Cyanoglycoside glucohydrolase, EC 3.2.1.21
   H2O + Cyanoglycoside => Cyanohydrin + ALPHA-D-GLUCOSE  (cytosol)
   Genes: NODE_7_length_161188_cov_341.758775_86347_84212

12. beta-D-Glucosyl-2-coumarinate glucohydrolase, EC 3.2.1.21
   H2O + beta-D-Glucosyl-2-coumarinate => beta-D-Glucose + 2-Coumarinate  (cytosol)
   Genes: NODE_7_length_161188_cov_341.758775_86347_84212

13. beta-D-Glucosyl-2-coumarinate glucohydrolase, EC 3.2.1.21
   H2O + beta-D-Glucosyl-2-coumarinate => 2-Coumarinate + ALPHA-D-GLUCOSE  (cytosol)
   Genes: NODE_7_length_161188_cov_341.758775_86347_84212

14. 1,4-beta-D-Glucan glucohydrolase, EC 3.2.1.21
   H2O + Cellulose => beta-D-Glucose  (cytosol)
   Genes: NODE_7_length_161188_cov_341.758775_86347_84212

Subsystem: lotaustralin degradation